Path2Models BMID000000141836: Pantothenate and CoA biosynthesis
Organism: Bacillus subtilis (strain 168)
19 reactions and 18 genes.
The model assigns no subsystems; reactions are grouped by the KEGG pathway of their KEGG reaction, so a group may be only a fragment of its pathway. Arrows are two-way because the pipeline did not curate directions.

1. pyruvate:pyruvate acetaldehydetransferase (decarboxylating), EC 2.2.1.6, 4.1.3.18
   H(+) + 2 pyruvate <=> CO(2) + 2-acetyllactate  (intracellular)
   Genes: ilvH or ilvB or alsS

2. 2,3-Dihydroxy-3-methylbutanoate:NADP+ oxidoreductase (isomerizing), EC 1.1.1.86
   H(+) + 2-acetyllactate + NADPH <=> NADP(+) + 2,3-dihydroxy-3-methylbutanoate  (intracellular)
   Genes: ilvC

3. 2,3-Dihydroxy-3-methylbutanoate hydro-lyase, EC 4.2.1.9
   2,3-dihydroxy-3-methylbutanoate <=> H2O + 3-methyl-2-oxobutanoate  (intracellular)
   Genes: ilvD

4. L-Valine:2-oxoglutarate aminotransferase, EC 2.6.1.42, 2.6.1.6
   3-methyl-2-oxobutanoate + L-glutamate <=> L-valine zwitterion + 2-oxoglutarate  (intracellular)
   Genes: ilvE or ilvK or bcd

5. 5,10-Methylenetetrahydrofolate:3-methyl-2-oxobutanoate hydroxymethyltransferase, EC 2.1.2.11
   (6R)-5,10-methylenetetrahydrofolate + H2O + 3-methyl-2-oxobutanoate <=> (6S)-5,6,7,8-tetrahydrofolate + 2-dehydropantoate  (intracellular)
   Genes: panB

6. (R)-Pantoate:NADP+ 2-oxidoreductase, EC 1.1.1.169
   H(+) + NADPH + 2-dehydropantoate <=> NADP(+) + (R)-pantoate  (intracellular)
   Genes: panE or panE

7. (R)-Pantoate:beta-alanine ligase (AMP-forming), EC 6.3.2.1
   H(+) + diphosphate(3-) + AMP + (R)-pantothenate <=> beta-alanine zwitterion + ATP + (R)-pantoate  (intracellular)
   Genes: panC

8. L-aspartate 1-carboxy-lyase (beta-alanine-forming), EC 4.1.1.11, 4.1.1.15
   H(+) + L-aspartate(1-) <=> CO(2) + beta-alanine zwitterion  (intracellular)
   Genes: panD

9. Pantothenate amidohydrolase, EC 3.5.1.22
   H2O + (R)-pantothenate <=> beta-alanine zwitterion + (R)-pantoate  (intracellular)
   Genes: panC

10. N-[(R)-4'-Phosphopantothenoyl]-L-cysteine carboxy-lyase, EC 4.1.1.36
   H(+) + N-[(R)-4-phosphonatopantothenoyl]-L-cysteinate <=> CO(2) + D-pantetheine 4'-phosphate  (intracellular)
   Genes: coaBC

11. ATP:pantothenate 4'-phosphotransferase, EC 2.7.1.33, 2.7.1.34
   H(+) + D-pantetheine 4'-phosphate + ADP <=> pantetheine + ATP  (intracellular)
   Genes: coaX or coaA

12. ATP:pantetheine-4'-phosphate adenylyltransferase, EC 2.7.7.3
   H(+) + ATP + D-pantetheine 4'-phosphate <=> diphosphate(3-) + 3'-dephospho-CoA(2-)  (intracellular)
   Genes: coaD

13. ATP:dephospho-CoA 3'-phosphotransferase, EC 2.7.1.24
   H(+) + CoA + ADP <=> ATP + 3'-dephospho-CoA(2-)  (intracellular)
   Genes: coaE

14. Dephospho-CoA nucleotidohydrolase, EC 3.6.1.9
   H2O + 3'-dephospho-CoA(2-) <=> 2 H(+) + AMP + D-pantetheine 4'-phosphate  (intracellular)
   Genes: coaD

15. (R)-4'-Phosphopantothenate:L-cysteine ligase, EC 6.3.2.5
   H(+) + diphosphate(3-) + AMP + N-[(R)-4-phosphonatopantothenoyl]-L-cysteinate <=> ATP + (R)-4'-phosphopantothenate + L-cysteine zwitterion  (intracellular)
   Genes: coaBC

16. (R)-4'-Phosphopantothenate:L-cysteine ligase, EC 6.3.2.5
   (R)-4'-phosphopantothenate + L-cysteine zwitterion + CTP(3-) <=> H(+) + diphosphate(3-) + CMP + N-[(R)-4-phosphonatopantothenoyl]-L-cysteinate  (intracellular)
   Genes: coaBC

17. ATP:pantothenate 4'-phosphotransferase, EC 2.7.1.33
   H(+) + N-[(R)-4-phosphonatopantothenoyl]-L-cysteinate + ADP <=> ATP + N-[(R)-pantothenoyl]-L-cysteinate  (intracellular)
   Genes: coaX or coaA

18. ATP:pantothenate 4'-phosphotransferase, EC 2.7.1.33
   H(+) + (R)-4'-phosphopantothenate + ADP <=> ATP + (R)-pantothenate  (intracellular)
   Genes: coaX or coaA

19. CoA:apo-[acyl-carrier-protein] pantetheinephosphotransferase, EC 2.7.8.-, 2.7.8.7
   CoA + apo-[acyl-carrier protein] <=> adenosine 3',5'-bisphosphate + holo-[acyl-carrier protein]  (intracellular)
   Genes: acpS